One subsystem of AGORA2 Enterobacter cloacae EcWSU1, a genome-scale metabolic model of Enterobacter cloacae EcWSU1, version 2.01: 4 reactions and 9 genes.

- 2,3-Dihydroxybenzoate + ATP + proton → (2,3-Dihydroxybenzoyl)adenylate + Diphosphate in the cytosol. 2,3-dihydroxybenzoate adenylate synthase (EC 2.7.7.58), encoded by g.23417.CDS.1758.
- Malonate + proton → Acetate + Carbon dioxide in the cytosol. Malonate decarboxylase (EC 4.1.1.89), encoded by unknown gene and g.23417.CDS.4153 and g.23417.CDS.4306 and g.23417.CDS.4257 and g.23417.CDS.4289 and g.23417.CDS.4486 and g.23417.CDS.4322.
- Nicotinamide adenine dinucleotide phosphate + Protein dithiol ⇌ proton + Nicotinamide adenine dinucleotide phosphate - reduced + Protein disulfide in the cytosol. NADPH protein-disulfide oxidoreductase, encoded by g.23417.CDS.446.
- Water + Peptide-L-methionine + Oxidized thioredoxin ⇌ Peptide-L-methionine (R)-S-oxide + Reduced thioredoxin in the cytosol. Peptide-methionine thioredoxin-disulfide S-oxidoreductase, encoded by g.23417.CDS.1334.

Subsystem: Others